modelKMX_PHO (edkerk/pcSecYeastSpecies): Transport (part 93 of 101)
Organism: an organism or community that the file does not name
21476 reactions and 269 genes.
The model file names no subsystems; reactions are grouped by the subsystem or pathway that their identifiers have in BiGG, VMH, KEGG or MetaCyc, so a group may be only a fragment of its pathway.

- H+ [extracellular] + D-ornithine [cytoplasm] → H+ [cytoplasm] + D-ornithine [extracellular]. antiport: D-ornithine vs H+ [e]<=>[c], encoded by KLMA_80068.
- H+ [extracellular] + D-ornithine [extracellular] → H+ [cytoplasm] + D-ornithine [cytoplasm]. symport: D-ornithine, H+ [e]=>[c], encoded by KLMA_40123.
- H+ [extracellular] + D-ornithine [extracellular] → H+ [cytoplasm] + D-ornithine [cytoplasm]. symport: D-ornithine, H+ [e]=>[c], encoded by KLMA_10106.
- H+ [extracellular] + D-ornithine [extracellular] → H+ [cytoplasm] + D-ornithine [cytoplasm]. symport: D-ornithine, H+ [e]=>[c], encoded by KLMA_60074.
- H+ [extracellular] + D-ornithine [extracellular] → H+ [cytoplasm] + D-ornithine [cytoplasm]. symport: D-ornithine, H+ [e]=>[c], encoded by KLMA_10394.
- H+ [extracellular] + D-ornithine [extracellular] → H+ [cytoplasm] + D-ornithine [cytoplasm]. symport: D-ornithine, H+ [e]=>[c], encoded by KLMA_10071.
- H+ [extracellular] + D-ornithine [extracellular] → H+ [cytoplasm] + D-ornithine [cytoplasm]. symport: D-ornithine, H+ [e]=>[c], encoded by KLMA_80054.
- H+ [extracellular] + D-ornithine [extracellular] → H+ [cytoplasm] + D-ornithine [cytoplasm]. symport: D-ornithine, H+ [e]=>[c], encoded by KLMA_10107.
- H+ [cytoplasm] + D-ornithine [extracellular] → H+ [extracellular] + D-ornithine [cytoplasm]. antiport: D-ornithine vs H+ [e]<=>[c], encoded by KLMA_70354.
- H+ [cytoplasm] + D-ornithine [extracellular] → H+ [extracellular] + D-ornithine [cytoplasm]. antiport: D-ornithine vs H+ [e]<=>[c], encoded by KLMA_60531.
- H+ [cytoplasm] + D-ornithine [extracellular] → H+ [extracellular] + D-ornithine [cytoplasm]. antiport: D-ornithine vs H+ [e]<=>[c], encoded by KLMA_60041.
- H+ [cytoplasm] + D-ornithine [extracellular] → H+ [extracellular] + D-ornithine [cytoplasm]. antiport: D-ornithine vs H+ [e]<=>[c], encoded by KLMA_30093.
- H+ [cytoplasm] + D-ornithine [extracellular] → H+ [extracellular] + D-ornithine [cytoplasm]. antiport: D-ornithine vs H+ [e]<=>[c], encoded by KLMA_20795.
- H+ [cytoplasm] + D-ornithine [extracellular] → H+ [extracellular] + D-ornithine [cytoplasm]. antiport: D-ornithine vs H+ [e]<=>[c], encoded by KLMA_20485.
- H+ [cytoplasm] + D-ornithine [extracellular] → H+ [extracellular] + D-ornithine [cytoplasm]. antiport: D-ornithine vs H+ [e]<=>[c], encoded by KLMA_20592.
- H+ [cytoplasm] + D-ornithine [extracellular] → H+ [extracellular] + D-ornithine [cytoplasm]. antiport: D-ornithine vs H+ [e]<=>[c], encoded by KLMA_50433.
- H+ [cytoplasm] + D-ornithine [extracellular] → H+ [extracellular] + D-ornithine [cytoplasm]. antiport: D-ornithine vs H+ [e]<=>[c], encoded by KLMA_80068.
- H+ [extracellular] + D-proline [extracellular] → H+ [cytoplasm] + D-proline [cytoplasm]. symport: D-proline, H+ [e]<=>[c], encoded by KLMA_20258.
- H+ [cytoplasm] + D-proline [cytoplasm] → H+ [extracellular] + D-proline [extracellular]. symport: D-proline, H+ [e]<=>[c], encoded by KLMA_20258.
- H+ [extracellular] + D-proline [extracellular] → H+ [cytoplasm] + D-proline [cytoplasm]. symport: D-proline, H+ [e]<=>[c], encoded by KLMA_60073.
- H+ [cytoplasm] + D-proline [cytoplasm] → H+ [extracellular] + D-proline [extracellular]. symport: D-proline, H+ [e]<=>[c], encoded by KLMA_60073.
- H+ [extracellular] + D-proline [extracellular] → H+ [cytoplasm] + D-proline [cytoplasm]. symport: D-proline, H+ [e]=>[c], encoded by KLMA_50040.
- H+ [extracellular] + D-proline [extracellular] → H+ [cytoplasm] + D-proline [cytoplasm]. symport: D-proline, H+ [e]=>[c], encoded by KLMA_20833.
- H+ [extracellular] + D-proline [extracellular] → H+ [cytoplasm] + D-proline [cytoplasm]. symport: D-proline, H+ [e]=>[c], encoded by KLMA_50637.
- H+ [extracellular] + D-proline [extracellular] → H+ [cytoplasm] + D-proline [cytoplasm]. symport: D-proline, H+ [e]=>[c], encoded by KLMA_10106.
- H+ [extracellular] + D-proline [extracellular] → H+ [cytoplasm] + D-proline [cytoplasm]. symport: D-proline, H+ [e]=>[c], encoded by KLMA_60074.
- H+ [extracellular] + D-proline [extracellular] → H+ [cytoplasm] + D-proline [cytoplasm]. symport: D-proline, H+ [e]=>[c], encoded by KLMA_10394.
- H+ [extracellular] + D-proline [extracellular] → H+ [cytoplasm] + D-proline [cytoplasm]. symport: D-proline, H+ [e]=>[c], encoded by KLMA_10071.
- H+ [extracellular] + D-proline [extracellular] → H+ [cytoplasm] + D-proline [cytoplasm]. symport: D-proline, H+ [e]=>[c], encoded by KLMA_80054.
- H+ [extracellular] + D-proline [extracellular] → H+ [cytoplasm] + D-proline [cytoplasm]. symport: D-proline, H+ [e]=>[c], encoded by KLMA_30509.
- H+ [extracellular] + D-proline [extracellular] → H+ [cytoplasm] + D-proline [cytoplasm]. symport: D-proline, H+ [e]=>[c], encoded by KLMA_10107.
- H+ [extracellular] + D-proline [extracellular] → H+ [cytoplasm] + D-proline [cytoplasm]. symport: D-proline, H+ [e]=>[c], encoded by KLMA_30073.
- H+ [extracellular] + D-proline [extracellular] → H+ [cytoplasm] + D-proline [cytoplasm]. symport: D-proline, H+ [e]=>[c], encoded by KLMA_70214.
- H+ [extracellular] + D-proline [extracellular] → H+ [cytoplasm] + D-proline [cytoplasm]. symport: D-proline, H+ [e]=>[c], encoded by KLMA_30017.
- H+ [extracellular] + D-proline [extracellular] → H+ [cytoplasm] + D-proline [cytoplasm]. symport: D-proline, H+ [e]=>[c], encoded by KLMA_60221.
- H+ [extracellular] + D-proline [extracellular] → H+ [cytoplasm] + D-proline [cytoplasm]. symport: D-proline, H+ [e]=>[c], encoded by KLMA_50232.
- H+ [extracellular] + D-proline [extracellular] → H+ [cytoplasm] + D-proline [cytoplasm]. symport: D-proline, H+ [e]=>[c], encoded by KLMA_30352.
- H+ [extracellular] + D-proline [extracellular] → H+ [cytoplasm] + D-proline [cytoplasm]. symport: D-proline, H+ [e]=>[c], encoded by KLMA_50507.
- H+ [extracellular] + D-proline [extracellular] → H+ [cytoplasm] + D-proline [cytoplasm]. symport: D-proline, H+ [e]=>[c], encoded by KLMA_10532.
- H+ [extracellular] + D-proline [extracellular] → H+ [cytoplasm] + D-proline [cytoplasm]. symport: D-proline, H+ [e]=>[c], encoded by KLMA_10386.
- H+ [extracellular] + D-proline [extracellular] → H+ [cytoplasm] + D-proline [cytoplasm]. symport: D-proline, H+ [e]=>[c], encoded by KLMA_70384.
- H+ [extracellular] + D-proline [extracellular] → H+ [cytoplasm] + D-proline [cytoplasm]. symport: D-proline, H+ [e]=>[c], encoded by KLMA_80006.
- H+ [extracellular] + D-proline [extracellular] → H+ [cytoplasm] + D-proline [cytoplasm]. symport: D-proline, H+ [e]=>[c], encoded by KLMA_80007.
- H+ [extracellular] + D-proline [extracellular] → H+ [cytoplasm] + D-proline [cytoplasm]. symport: D-proline, H+ [e]=>[c], encoded by KLMA_10102.
- H+ [extracellular] + D-proline [extracellular] → H+ [cytoplasm] + D-proline [cytoplasm]. symport: D-proline, H+ [e]=>[c], encoded by KLMA_70424.
- H+ [extracellular] + D-proline [extracellular] → H+ [cytoplasm] + D-proline [cytoplasm]. symport: D-proline, H+ [e]=>[c], encoded by KLMA_80233.
- H+ [extracellular] + D-proline [extracellular] → H+ [cytoplasm] + D-proline [cytoplasm]. symport: D-proline, H+ [e]=>[c], encoded by KLMA_70152.
- H+ [extracellular] + D-proline [extracellular] → H+ [cytoplasm] + D-proline [cytoplasm]. symport: D-proline, H+ [e]=>[c], encoded by KLMA_80122.
- H+ [extracellular] + D-proline [extracellular] → H+ [cytoplasm] + D-proline [cytoplasm]. symport: D-proline, H+ [e]=>[c], encoded by KLMA_40123.
- H+ [extracellular] + D-proline [extracellular] → H+ [cytoplasm] + D-proline [cytoplasm]. symport: D-proline, H+ [e]=>[c], encoded by KLMA_10005.
- H+ [extracellular] + D-ribose [extracellular] → H+ [cytoplasm] + D-ribose [cytoplasm]. symport: D-ribose, H+ [e]<=>[c], encoded by KLMA_50362.
- H+ [cytoplasm] + D-ribose [cytoplasm] → H+ [extracellular] + D-ribose [extracellular]. symport: D-ribose, H+ [e]<=>[c], encoded by KLMA_50362.
- H+ [extracellular] + D-ribose [extracellular] → H+ [cytoplasm] + D-ribose [cytoplasm]. symport: D-ribose, H+ [e]<=>[c], encoded by KLMA_20402.
- H+ [cytoplasm] + D-ribose [cytoplasm] → H+ [extracellular] + D-ribose [extracellular]. symport: D-ribose, H+ [e]<=>[c], encoded by KLMA_20402.
- H+ [extracellular] + D-ribose [extracellular] → H+ [cytoplasm] + D-ribose [cytoplasm]. symport: D-ribose, H+ [e]<=>[c], encoded by KLMA_20580.
- H+ [cytoplasm] + D-ribose [cytoplasm] → H+ [extracellular] + D-ribose [extracellular]. symport: D-ribose, H+ [e]<=>[c], encoded by KLMA_20580.
- H+ [extracellular] + D-ribose [extracellular] → H+ [cytoplasm] + D-ribose [cytoplasm]. symport: D-ribose, H+ [e]<=>[c], encoded by KLMA_70050.
- H+ [cytoplasm] + D-ribose [cytoplasm] → H+ [extracellular] + D-ribose [extracellular]. symport: D-ribose, H+ [e]<=>[c], encoded by KLMA_70050.
- H+ [extracellular] + D-ribose [extracellular] → H+ [cytoplasm] + D-ribose [cytoplasm]. symport: D-ribose, H+ [e]<=>[c], encoded by KLMA_20830.
- H+ [cytoplasm] + D-ribose [cytoplasm] → H+ [extracellular] + D-ribose [extracellular]. symport: D-ribose, H+ [e]<=>[c], encoded by KLMA_20830.
- H+ [extracellular] + D-ribose [extracellular] → H+ [cytoplasm] + D-ribose [cytoplasm]. symport: D-ribose, H+ [e]<=>[c], encoded by KLMA_30010.
- H+ [cytoplasm] + D-ribose [cytoplasm] → H+ [extracellular] + D-ribose [extracellular]. symport: D-ribose, H+ [e]<=>[c], encoded by KLMA_30010.
- H+ [extracellular] + D-ribose [extracellular] → H+ [cytoplasm] + D-ribose [cytoplasm]. symport: D-ribose, H+ [e]<=>[c], encoded by KLMA_30728.
- H+ [cytoplasm] + D-ribose [cytoplasm] → H+ [extracellular] + D-ribose [extracellular]. symport: D-ribose, H+ [e]<=>[c], encoded by KLMA_30728.
- H+ [extracellular] + D-ribose [extracellular] → H+ [cytoplasm] + D-ribose [cytoplasm]. symport: D-ribose, H+ [e]<=>[c], encoded by KLMA_80005.
- H+ [cytoplasm] + D-ribose [cytoplasm] → H+ [extracellular] + D-ribose [extracellular]. symport: D-ribose, H+ [e]<=>[c], encoded by KLMA_80005.
- H+ [extracellular] + D-ribose [extracellular] → H+ [cytoplasm] + D-ribose [cytoplasm]. symport: D-ribose, H+ [e]<=>[c], encoded by KLMA_20638.
- H+ [cytoplasm] + D-ribose [cytoplasm] → H+ [extracellular] + D-ribose [extracellular]. symport: D-ribose, H+ [e]<=>[c], encoded by KLMA_20638.
- H+ [extracellular] + D-ribose [extracellular] → H+ [cytoplasm] + D-ribose [cytoplasm]. symport: D-ribose, H+ [e]<=>[c], encoded by KLMA_50363.
- H+ [cytoplasm] + D-ribose [cytoplasm] → H+ [extracellular] + D-ribose [extracellular]. symport: D-ribose, H+ [e]<=>[c], encoded by KLMA_50363.
- H+ [extracellular] + D-ribose [extracellular] → H+ [cytoplasm] + D-ribose [cytoplasm]. symport: D-ribose, H+ [e]<=>[c], encoded by KLMA_10545.
- H+ [cytoplasm] + D-ribose [cytoplasm] → H+ [extracellular] + D-ribose [extracellular]. symport: D-ribose, H+ [e]<=>[c], encoded by KLMA_10545.
- H+ [extracellular] + D-ribose [extracellular] → H+ [cytoplasm] + D-ribose [cytoplasm]. symport: D-ribose, H+ [e]<=>[c], encoded by KLMA_50364.
- H+ [cytoplasm] + D-ribose [cytoplasm] → H+ [extracellular] + D-ribose [extracellular]. symport: D-ribose, H+ [e]<=>[c], encoded by KLMA_50364.
- H+ [extracellular] + D-ribose [extracellular] → H+ [cytoplasm] + D-ribose [cytoplasm]. symport: D-ribose, H+ [e]<=>[c], encoded by KLMA_60507.
- H+ [cytoplasm] + D-ribose [cytoplasm] → H+ [extracellular] + D-ribose [extracellular]. symport: D-ribose, H+ [e]<=>[c], encoded by KLMA_60507.
- H+ [extracellular] + D-ribose [extracellular] → H+ [cytoplasm] + D-ribose [cytoplasm]. symport: D-ribose, H+ [e]<=>[c], encoded by KLMA_30607.
- H+ [cytoplasm] + D-ribose [cytoplasm] → H+ [extracellular] + D-ribose [extracellular]. symport: D-ribose, H+ [e]<=>[c], encoded by KLMA_30607.
- H+ [extracellular] + D-ribose [extracellular] → H+ [cytoplasm] + D-ribose [cytoplasm]. symport: D-ribose, H+ [e]<=>[c], encoded by KLMA_60180.
- H+ [cytoplasm] + D-ribose [cytoplasm] → H+ [extracellular] + D-ribose [extracellular]. symport: D-ribose, H+ [e]<=>[c], encoded by KLMA_60180.
- H+ [extracellular] + D-ribose [extracellular] → H+ [cytoplasm] + D-ribose [cytoplasm]. symport: D-ribose, H+ [e]<=>[c], encoded by KLMA_70145.
- H+ [cytoplasm] + D-ribose [cytoplasm] → H+ [extracellular] + D-ribose [extracellular]. symport: D-ribose, H+ [e]<=>[c], encoded by KLMA_70145.
- H+ [extracellular] + D-ribose [extracellular] → H+ [cytoplasm] + D-ribose [cytoplasm]. symport: D-ribose, H+ [e]<=>[c], encoded by KLMA_80101.
- H+ [cytoplasm] + D-ribose [cytoplasm] → H+ [extracellular] + D-ribose [extracellular]. symport: D-ribose, H+ [e]<=>[c], encoded by KLMA_80101.
- H+ [extracellular] + D-ribose [extracellular] → H+ [cytoplasm] + D-ribose [cytoplasm]. symport: D-ribose, H+ [e]<=>[c], encoded by KLMA_10546.
- H+ [cytoplasm] + D-ribose [cytoplasm] → H+ [extracellular] + D-ribose [extracellular]. symport: D-ribose, H+ [e]<=>[c], encoded by KLMA_10546.
- H+ [extracellular] + D-ribose [extracellular] → H+ [cytoplasm] + D-ribose [cytoplasm]. symport: D-ribose, H+ [e]<=>[c], encoded by KLMA_10547.
- H+ [cytoplasm] + D-ribose [cytoplasm] → H+ [extracellular] + D-ribose [extracellular]. symport: D-ribose, H+ [e]<=>[c], encoded by KLMA_10547.
- H+ [extracellular] + D-ribose [extracellular] → H+ [cytoplasm] + D-ribose [cytoplasm]. symport: D-ribose, H+ [e]<=>[c], encoded by KLMA_50032.
- H+ [cytoplasm] + D-ribose [cytoplasm] → H+ [extracellular] + D-ribose [extracellular]. symport: D-ribose, H+ [e]<=>[c], encoded by KLMA_50032.
- H+ [extracellular] + D-ribose [extracellular] → H+ [cytoplasm] + D-ribose [cytoplasm]. symport: D-ribose, H+ [e]<=>[c], encoded by KLMA_80389.
- H+ [cytoplasm] + D-ribose [cytoplasm] → H+ [extracellular] + D-ribose [extracellular]. symport: D-ribose, H+ [e]<=>[c], encoded by KLMA_80389.
- H+ [extracellular] + D-ribose [extracellular] → H+ [cytoplasm] + D-ribose [cytoplasm]. symport: D-ribose, H+ [e]<=>[c], encoded by KLMA_70003.
- H+ [cytoplasm] + D-ribose [cytoplasm] → H+ [extracellular] + D-ribose [extracellular]. symport: D-ribose, H+ [e]<=>[c], encoded by KLMA_70003.
- H+ [extracellular] + D-ribose [extracellular] → H+ [cytoplasm] + D-ribose [cytoplasm]. symport: D-ribose, H+ [e]<=>[c], encoded by KLMA_80273.
- H+ [cytoplasm] + D-ribose [cytoplasm] → H+ [extracellular] + D-ribose [extracellular]. symport: D-ribose, H+ [e]<=>[c], encoded by KLMA_80273.
- H+ [extracellular] + D-ribose [extracellular] → H+ [cytoplasm] + D-ribose [cytoplasm]. symport: D-ribose, H+ [e]<=>[c], encoded by KLMA_50360.
- H+ [cytoplasm] + D-ribose [cytoplasm] → H+ [extracellular] + D-ribose [extracellular]. symport: D-ribose, H+ [e]<=>[c], encoded by KLMA_50360.
- H+ [extracellular] + D-ribose [extracellular] → H+ [cytoplasm] + D-ribose [cytoplasm]. symport: D-ribose, H+ [e]<=>[c], encoded by KLMA_50361.
- H+ [cytoplasm] + D-ribose [cytoplasm] → H+ [extracellular] + D-ribose [extracellular]. symport: D-ribose, H+ [e]<=>[c], encoded by KLMA_50361.
- H+ [extracellular] + D-xylose [extracellular] → H+ [cytoplasm] + D-xylose [cytoplasm]. symport: D-xylose, H+ [e]<=>[c], encoded by KLMA_50362.
- H+ [cytoplasm] + D-xylose [cytoplasm] → H+ [extracellular] + D-xylose [extracellular]. symport: D-xylose, H+ [e]<=>[c], encoded by KLMA_50362.
- H+ [extracellular] + D-xylose [extracellular] → H+ [cytoplasm] + D-xylose [cytoplasm]. symport: D-xylose, H+ [e]<=>[c], encoded by KLMA_20402.
- H+ [cytoplasm] + D-xylose [cytoplasm] → H+ [extracellular] + D-xylose [extracellular]. symport: D-xylose, H+ [e]<=>[c], encoded by KLMA_20402.
- H+ [extracellular] + D-xylose [extracellular] → H+ [cytoplasm] + D-xylose [cytoplasm]. symport: D-xylose, H+ [e]<=>[c], encoded by KLMA_20580.
- H+ [cytoplasm] + D-xylose [cytoplasm] → H+ [extracellular] + D-xylose [extracellular]. symport: D-xylose, H+ [e]<=>[c], encoded by KLMA_20580.
- H+ [extracellular] + D-xylose [extracellular] → H+ [cytoplasm] + D-xylose [cytoplasm]. symport: D-xylose, H+ [e]<=>[c], encoded by KLMA_70050.
- H+ [cytoplasm] + D-xylose [cytoplasm] → H+ [extracellular] + D-xylose [extracellular]. symport: D-xylose, H+ [e]<=>[c], encoded by KLMA_70050.
- H+ [extracellular] + D-xylose [extracellular] → H+ [cytoplasm] + D-xylose [cytoplasm]. symport: D-xylose, H+ [e]<=>[c], encoded by KLMA_20830.
- H+ [cytoplasm] + D-xylose [cytoplasm] → H+ [extracellular] + D-xylose [extracellular]. symport: D-xylose, H+ [e]<=>[c], encoded by KLMA_20830.
- H+ [extracellular] + D-xylose [extracellular] → H+ [cytoplasm] + D-xylose [cytoplasm]. symport: D-xylose, H+ [e]<=>[c], encoded by KLMA_30010.
- H+ [cytoplasm] + D-xylose [cytoplasm] → H+ [extracellular] + D-xylose [extracellular]. symport: D-xylose, H+ [e]<=>[c], encoded by KLMA_30010.
- H+ [extracellular] + D-xylose [extracellular] → H+ [cytoplasm] + D-xylose [cytoplasm]. symport: D-xylose, H+ [e]<=>[c], encoded by KLMA_30728.
- H+ [cytoplasm] + D-xylose [cytoplasm] → H+ [extracellular] + D-xylose [extracellular]. symport: D-xylose, H+ [e]<=>[c], encoded by KLMA_30728.
- H+ [extracellular] + D-xylose [extracellular] → H+ [cytoplasm] + D-xylose [cytoplasm]. symport: D-xylose, H+ [e]<=>[c], encoded by KLMA_80005.
- H+ [cytoplasm] + D-xylose [cytoplasm] → H+ [extracellular] + D-xylose [extracellular]. symport: D-xylose, H+ [e]<=>[c], encoded by KLMA_80005.
- H+ [extracellular] + D-xylose [extracellular] → H+ [cytoplasm] + D-xylose [cytoplasm]. symport: D-xylose, H+ [e]<=>[c], encoded by KLMA_20638.
- H+ [cytoplasm] + D-xylose [cytoplasm] → H+ [extracellular] + D-xylose [extracellular]. symport: D-xylose, H+ [e]<=>[c], encoded by KLMA_20638.
- H+ [extracellular] + D-xylose [extracellular] → H+ [cytoplasm] + D-xylose [cytoplasm]. symport: D-xylose, H+ [e]<=>[c], encoded by KLMA_50363.
- H+ [cytoplasm] + D-xylose [cytoplasm] → H+ [extracellular] + D-xylose [extracellular]. symport: D-xylose, H+ [e]<=>[c], encoded by KLMA_50363.
- H+ [extracellular] + D-xylose [extracellular] → H+ [cytoplasm] + D-xylose [cytoplasm]. symport: D-xylose, H+ [e]<=>[c], encoded by KLMA_10545.
- H+ [cytoplasm] + D-xylose [cytoplasm] → H+ [extracellular] + D-xylose [extracellular]. symport: D-xylose, H+ [e]<=>[c], encoded by KLMA_10545.
- H+ [extracellular] + D-xylose [extracellular] → H+ [cytoplasm] + D-xylose [cytoplasm]. symport: D-xylose, H+ [e]<=>[c], encoded by KLMA_50364.
- H+ [cytoplasm] + D-xylose [cytoplasm] → H+ [extracellular] + D-xylose [extracellular]. symport: D-xylose, H+ [e]<=>[c], encoded by KLMA_50364.
- H+ [extracellular] + D-xylose [extracellular] → H+ [cytoplasm] + D-xylose [cytoplasm]. symport: D-xylose, H+ [e]<=>[c], encoded by KLMA_60507.
- H+ [cytoplasm] + D-xylose [cytoplasm] → H+ [extracellular] + D-xylose [extracellular]. symport: D-xylose, H+ [e]<=>[c], encoded by KLMA_60507.
- H+ [extracellular] + D-xylose [extracellular] → H+ [cytoplasm] + D-xylose [cytoplasm]. symport: D-xylose, H+ [e]<=>[c], encoded by KLMA_30607.
- H+ [cytoplasm] + D-xylose [cytoplasm] → H+ [extracellular] + D-xylose [extracellular]. symport: D-xylose, H+ [e]<=>[c], encoded by KLMA_30607.
- H+ [extracellular] + D-xylose [extracellular] → H+ [cytoplasm] + D-xylose [cytoplasm]. symport: D-xylose, H+ [e]<=>[c], encoded by KLMA_60180.
- H+ [cytoplasm] + D-xylose [cytoplasm] → H+ [extracellular] + D-xylose [extracellular]. symport: D-xylose, H+ [e]<=>[c], encoded by KLMA_60180.
- H+ [extracellular] + D-xylose [extracellular] → H+ [cytoplasm] + D-xylose [cytoplasm]. symport: D-xylose, H+ [e]<=>[c], encoded by KLMA_70145.
- H+ [cytoplasm] + D-xylose [cytoplasm] → H+ [extracellular] + D-xylose [extracellular]. symport: D-xylose, H+ [e]<=>[c], encoded by KLMA_70145.
- H+ [extracellular] + D-xylose [extracellular] → H+ [cytoplasm] + D-xylose [cytoplasm]. symport: D-xylose, H+ [e]<=>[c], encoded by KLMA_80101.
- H+ [cytoplasm] + D-xylose [cytoplasm] → H+ [extracellular] + D-xylose [extracellular]. symport: D-xylose, H+ [e]<=>[c], encoded by KLMA_80101.
- H+ [extracellular] + D-xylose [extracellular] → H+ [cytoplasm] + D-xylose [cytoplasm]. symport: D-xylose, H+ [e]<=>[c], encoded by KLMA_10546.
- H+ [cytoplasm] + D-xylose [cytoplasm] → H+ [extracellular] + D-xylose [extracellular]. symport: D-xylose, H+ [e]<=>[c], encoded by KLMA_10546.
- H+ [extracellular] + D-xylose [extracellular] → H+ [cytoplasm] + D-xylose [cytoplasm]. symport: D-xylose, H+ [e]<=>[c], encoded by KLMA_10547.
- H+ [cytoplasm] + D-xylose [cytoplasm] → H+ [extracellular] + D-xylose [extracellular]. symport: D-xylose, H+ [e]<=>[c], encoded by KLMA_10547.
- H+ [extracellular] + D-xylose [extracellular] → H+ [cytoplasm] + D-xylose [cytoplasm]. symport: D-xylose, H+ [e]<=>[c], encoded by KLMA_50032.
- H+ [cytoplasm] + D-xylose [cytoplasm] → H+ [extracellular] + D-xylose [extracellular]. symport: D-xylose, H+ [e]<=>[c], encoded by KLMA_50032.
- H+ [extracellular] + D-xylose [extracellular] → H+ [cytoplasm] + D-xylose [cytoplasm]. symport: D-xylose, H+ [e]<=>[c], encoded by KLMA_80389.
- H+ [cytoplasm] + D-xylose [cytoplasm] → H+ [extracellular] + D-xylose [extracellular]. symport: D-xylose, H+ [e]<=>[c], encoded by KLMA_80389.
- H+ [extracellular] + D-xylose [extracellular] → H+ [cytoplasm] + D-xylose [cytoplasm]. symport: D-xylose, H+ [e]<=>[c], encoded by KLMA_70003.
- H+ [cytoplasm] + D-xylose [cytoplasm] → H+ [extracellular] + D-xylose [extracellular]. symport: D-xylose, H+ [e]<=>[c], encoded by KLMA_70003.
- H+ [extracellular] + D-xylose [extracellular] → H+ [cytoplasm] + D-xylose [cytoplasm]. symport: D-xylose, H+ [e]<=>[c], encoded by KLMA_80273.
- H+ [cytoplasm] + D-xylose [cytoplasm] → H+ [extracellular] + D-xylose [extracellular]. symport: D-xylose, H+ [e]<=>[c], encoded by KLMA_80273.
- H+ [extracellular] + D-xylose [extracellular] → H+ [cytoplasm] + D-xylose [cytoplasm]. symport: D-xylose, H+ [e]<=>[c], encoded by KLMA_50360.
- H+ [cytoplasm] + D-xylose [cytoplasm] → H+ [extracellular] + D-xylose [extracellular]. symport: D-xylose, H+ [e]<=>[c], encoded by KLMA_50360.
- H+ [extracellular] + D-xylose [extracellular] → H+ [cytoplasm] + D-xylose [cytoplasm]. symport: D-xylose, H+ [e]<=>[c], encoded by KLMA_50361.
- H+ [cytoplasm] + D-xylose [cytoplasm] → H+ [extracellular] + D-xylose [extracellular]. symport: D-xylose, H+ [e]<=>[c], encoded by KLMA_50361.
- D-xylose [extracellular] → D-xylose [cytoplasm]. diffusion: D-xylose [e]<=>[c], encoded by KLMA_50362.
- D-xylose [cytoplasm] → D-xylose [extracellular]. diffusion: D-xylose [e]<=>[c], encoded by KLMA_50362.
- D-xylose [extracellular] → D-xylose [cytoplasm]. diffusion: D-xylose [e]<=>[c], encoded by KLMA_20402.
- D-xylose [cytoplasm] → D-xylose [extracellular]. diffusion: D-xylose [e]<=>[c], encoded by KLMA_20402.
- D-xylose [extracellular] → D-xylose [cytoplasm]. diffusion: D-xylose [e]<=>[c], encoded by KLMA_20580.
- D-xylose [cytoplasm] → D-xylose [extracellular]. diffusion: D-xylose [e]<=>[c], encoded by KLMA_20580.
- D-xylose [extracellular] → D-xylose [cytoplasm]. diffusion: D-xylose [e]<=>[c], encoded by KLMA_70050.
- D-xylose [cytoplasm] → D-xylose [extracellular]. diffusion: D-xylose [e]<=>[c], encoded by KLMA_70050.
- D-xylose [extracellular] → D-xylose [cytoplasm]. diffusion: D-xylose [e]<=>[c], encoded by KLMA_20830.
- D-xylose [cytoplasm] → D-xylose [extracellular]. diffusion: D-xylose [e]<=>[c], encoded by KLMA_20830.
- D-xylose [extracellular] → D-xylose [cytoplasm]. diffusion: D-xylose [e]<=>[c], encoded by KLMA_30010.
- D-xylose [cytoplasm] → D-xylose [extracellular]. diffusion: D-xylose [e]<=>[c], encoded by KLMA_30010.
- D-xylose [extracellular] → D-xylose [cytoplasm]. diffusion: D-xylose [e]<=>[c], encoded by KLMA_30728.
- D-xylose [cytoplasm] → D-xylose [extracellular]. diffusion: D-xylose [e]<=>[c], encoded by KLMA_30728.
- D-xylose [extracellular] → D-xylose [cytoplasm]. diffusion: D-xylose [e]<=>[c], encoded by KLMA_80005.
- D-xylose [cytoplasm] → D-xylose [extracellular]. diffusion: D-xylose [e]<=>[c], encoded by KLMA_80005.
- D-xylose [extracellular] → D-xylose [cytoplasm]. diffusion: D-xylose [e]<=>[c], encoded by KLMA_20638.
- D-xylose [cytoplasm] → D-xylose [extracellular]. diffusion: D-xylose [e]<=>[c], encoded by KLMA_20638.
- D-xylose [extracellular] → D-xylose [cytoplasm]. diffusion: D-xylose [e]<=>[c], encoded by KLMA_50363.
- D-xylose [cytoplasm] → D-xylose [extracellular]. diffusion: D-xylose [e]<=>[c], encoded by KLMA_50363.
- D-xylose [extracellular] → D-xylose [cytoplasm]. diffusion: D-xylose [e]<=>[c], encoded by KLMA_10545.
- D-xylose [cytoplasm] → D-xylose [extracellular]. diffusion: D-xylose [e]<=>[c], encoded by KLMA_10545.
- D-xylose [extracellular] → D-xylose [cytoplasm]. diffusion: D-xylose [e]<=>[c], encoded by KLMA_50364.
- D-xylose [cytoplasm] → D-xylose [extracellular]. diffusion: D-xylose [e]<=>[c], encoded by KLMA_50364.
- D-xylose [extracellular] → D-xylose [cytoplasm]. diffusion: D-xylose [e]<=>[c], encoded by KLMA_60507.
- D-xylose [cytoplasm] → D-xylose [extracellular]. diffusion: D-xylose [e]<=>[c], encoded by KLMA_60507.
- D-xylose [extracellular] → D-xylose [cytoplasm]. diffusion: D-xylose [e]<=>[c], encoded by KLMA_30607.
- D-xylose [cytoplasm] → D-xylose [extracellular]. diffusion: D-xylose [e]<=>[c], encoded by KLMA_30607.
- D-xylose [extracellular] → D-xylose [cytoplasm]. diffusion: D-xylose [e]<=>[c], encoded by KLMA_60180.
- D-xylose [cytoplasm] → D-xylose [extracellular]. diffusion: D-xylose [e]<=>[c], encoded by KLMA_60180.
- D-xylose [extracellular] → D-xylose [cytoplasm]. diffusion: D-xylose [e]<=>[c], encoded by KLMA_70145.
- D-xylose [cytoplasm] → D-xylose [extracellular]. diffusion: D-xylose [e]<=>[c], encoded by KLMA_70145.
- D-xylose [extracellular] → D-xylose [cytoplasm]. diffusion: D-xylose [e]<=>[c], encoded by KLMA_80101.
- D-xylose [cytoplasm] → D-xylose [extracellular]. diffusion: D-xylose [e]<=>[c], encoded by KLMA_80101.
- D-xylose [extracellular] → D-xylose [cytoplasm]. diffusion: D-xylose [e]<=>[c], encoded by KLMA_10546.
- D-xylose [cytoplasm] → D-xylose [extracellular]. diffusion: D-xylose [e]<=>[c], encoded by KLMA_10546.
- D-xylose [extracellular] → D-xylose [cytoplasm]. diffusion: D-xylose [e]<=>[c], encoded by KLMA_10547.
- D-xylose [cytoplasm] → D-xylose [extracellular]. diffusion: D-xylose [e]<=>[c], encoded by KLMA_10547.
- D-xylose [extracellular] → D-xylose [cytoplasm]. diffusion: D-xylose [e]<=>[c], encoded by KLMA_50032.
- D-xylose [cytoplasm] → D-xylose [extracellular]. diffusion: D-xylose [e]<=>[c], encoded by KLMA_50032.
- D-xylose [extracellular] → D-xylose [cytoplasm]. diffusion: D-xylose [e]<=>[c], encoded by KLMA_80389.
- D-xylose [cytoplasm] → D-xylose [extracellular]. diffusion: D-xylose [e]<=>[c], encoded by KLMA_80389.
- D-xylose [extracellular] → D-xylose [cytoplasm]. diffusion: D-xylose [e]<=>[c], encoded by KLMA_70003.
- D-xylose [cytoplasm] → D-xylose [extracellular]. diffusion: D-xylose [e]<=>[c], encoded by KLMA_70003.
- D-xylose [extracellular] → D-xylose [cytoplasm]. diffusion: D-xylose [e]<=>[c], encoded by KLMA_80273.
- D-xylose [cytoplasm] → D-xylose [extracellular]. diffusion: D-xylose [e]<=>[c], encoded by KLMA_80273.
- D-xylose [extracellular] → D-xylose [cytoplasm]. diffusion: D-xylose [e]<=>[c], encoded by KLMA_50360.
- D-xylose [cytoplasm] → D-xylose [extracellular]. diffusion: D-xylose [e]<=>[c], encoded by KLMA_50360.
- D-xylose [extracellular] → D-xylose [cytoplasm]. diffusion: D-xylose [e]<=>[c], encoded by KLMA_50361.
- D-xylose [cytoplasm] → D-xylose [extracellular]. diffusion: D-xylose [e]<=>[c], encoded by KLMA_50361.
- H+ [extracellular] + ethanolamine [extracellular] → H+ [cytoplasm] + ethanolamine [cytoplasm]. symport: ethanolamine, H+ [e]<=>[c], encoded by KLMA_50040.
- H+ [cytoplasm] + ethanolamine [cytoplasm] → H+ [extracellular] + ethanolamine [extracellular]. symport: ethanolamine, H+ [e]<=>[c], encoded by KLMA_50040.
- H+ [extracellular] + ethanolamine [extracellular] → H+ [cytoplasm] + ethanolamine [cytoplasm]. symport: ethanolamine, H+ [e]<=>[c], encoded by KLMA_40123.
- H+ [cytoplasm] + ethanolamine [cytoplasm] → H+ [extracellular] + ethanolamine [extracellular]. symport: ethanolamine, H+ [e]<=>[c], encoded by KLMA_40123.
- H+ [extracellular] + ethanolamine [extracellular] → H+ [cytoplasm] + ethanolamine [cytoplasm]. symport: ethanolamine, H+ [e]<=>[c], encoded by KLMA_10394.
- H+ [cytoplasm] + ethanolamine [cytoplasm] → H+ [extracellular] + ethanolamine [extracellular]. symport: ethanolamine, H+ [e]<=>[c], encoded by KLMA_10394.
- H+ [extracellular] + ethanolamine [extracellular] → H+ [cytoplasm] + ethanolamine [cytoplasm]. symport: ethanolamine, H+ [e]<=>[c], encoded by KLMA_10071.
- H+ [cytoplasm] + ethanolamine [cytoplasm] → H+ [extracellular] + ethanolamine [extracellular]. symport: ethanolamine, H+ [e]<=>[c], encoded by KLMA_10071.
- H+ [extracellular] + ethanolamine [extracellular] → H+ [cytoplasm] + ethanolamine [cytoplasm]. symport: ethanolamine, H+ [e]<=>[c], encoded by KLMA_80054.
- H+ [cytoplasm] + ethanolamine [cytoplasm] → H+ [extracellular] + ethanolamine [extracellular]. symport: ethanolamine, H+ [e]<=>[c], encoded by KLMA_80054.
- H+ [extracellular] + ethanolamine [extracellular] → H+ [cytoplasm] + ethanolamine [cytoplasm]. symport: ethanolamine, H+ [e]<=>[c], encoded by KLMA_50232.
- H+ [cytoplasm] + ethanolamine [cytoplasm] → H+ [extracellular] + ethanolamine [extracellular]. symport: ethanolamine, H+ [e]<=>[c], encoded by KLMA_50232.
- H+ [extracellular] + ethanolamine [extracellular] → H+ [cytoplasm] + ethanolamine [cytoplasm]. symport: ethanolamine, H+ [e]<=>[c], encoded by KLMA_10532.
- H+ [cytoplasm] + ethanolamine [cytoplasm] → H+ [extracellular] + ethanolamine [extracellular]. symport: ethanolamine, H+ [e]<=>[c], encoded by KLMA_10532.
- H+ [extracellular] + glycerol [extracellular] → H+ [cytoplasm] + glycerol [cytoplasm]. symport: glycerol vs H+ [e]=>[c], encoded by KLMA_60361.
- H+ [cytoplasm] + glycerol [cytoplasm] → H+ [extracellular] + glycerol [extracellular]. symport: glycerol, H+ [e]<=>[c], encoded by KLMA_50362.
- H+ [extracellular] + glycerol [extracellular] → H+ [cytoplasm] + glycerol [cytoplasm]. symport: glycerol, H+ [e]<=>[c], encoded by KLMA_50362.
- H+ [cytoplasm] + glycerol [cytoplasm] → H+ [extracellular] + glycerol [extracellular]. symport: glycerol, H+ [e]<=>[c], encoded by KLMA_20402.
- H+ [extracellular] + glycerol [extracellular] → H+ [cytoplasm] + glycerol [cytoplasm]. symport: glycerol, H+ [e]<=>[c], encoded by KLMA_20402.
- H+ [cytoplasm] + glycerol [cytoplasm] → H+ [extracellular] + glycerol [extracellular]. symport: glycerol, H+ [e]<=>[c], encoded by KLMA_20580.
- H+ [extracellular] + glycerol [extracellular] → H+ [cytoplasm] + glycerol [cytoplasm]. symport: glycerol, H+ [e]<=>[c], encoded by KLMA_20580.
- H+ [cytoplasm] + glycerol [cytoplasm] → H+ [extracellular] + glycerol [extracellular]. symport: glycerol, H+ [e]<=>[c], encoded by KLMA_70050.
- H+ [extracellular] + glycerol [extracellular] → H+ [cytoplasm] + glycerol [cytoplasm]. symport: glycerol, H+ [e]<=>[c], encoded by KLMA_70050.
- H+ [cytoplasm] + glycerol [cytoplasm] → H+ [extracellular] + glycerol [extracellular]. symport: glycerol, H+ [e]<=>[c], encoded by KLMA_20830.
- H+ [extracellular] + glycerol [extracellular] → H+ [cytoplasm] + glycerol [cytoplasm]. symport: glycerol, H+ [e]<=>[c], encoded by KLMA_20830.
- H+ [cytoplasm] + glycerol [cytoplasm] → H+ [extracellular] + glycerol [extracellular]. symport: glycerol, H+ [e]<=>[c], encoded by KLMA_30010.
- H+ [extracellular] + glycerol [extracellular] → H+ [cytoplasm] + glycerol [cytoplasm]. symport: glycerol, H+ [e]<=>[c], encoded by KLMA_30010.
- H+ [cytoplasm] + glycerol [cytoplasm] → H+ [extracellular] + glycerol [extracellular]. symport: glycerol, H+ [e]<=>[c], encoded by KLMA_30728.
- H+ [extracellular] + glycerol [extracellular] → H+ [cytoplasm] + glycerol [cytoplasm]. symport: glycerol, H+ [e]<=>[c], encoded by KLMA_30728.
- H+ [cytoplasm] + glycerol [cytoplasm] → H+ [extracellular] + glycerol [extracellular]. symport: glycerol, H+ [e]<=>[c], encoded by KLMA_80005.
- H+ [extracellular] + glycerol [extracellular] → H+ [cytoplasm] + glycerol [cytoplasm]. symport: glycerol, H+ [e]<=>[c], encoded by KLMA_80005.
- H+ [cytoplasm] + glycerol [cytoplasm] → H+ [extracellular] + glycerol [extracellular]. symport: glycerol, H+ [e]<=>[c], encoded by KLMA_20638.
- H+ [extracellular] + glycerol [extracellular] → H+ [cytoplasm] + glycerol [cytoplasm]. symport: glycerol, H+ [e]<=>[c], encoded by KLMA_20638.
- H+ [cytoplasm] + glycerol [cytoplasm] → H+ [extracellular] + glycerol [extracellular]. symport: glycerol, H+ [e]<=>[c], encoded by KLMA_50363.
- H+ [extracellular] + glycerol [extracellular] → H+ [cytoplasm] + glycerol [cytoplasm]. symport: glycerol, H+ [e]<=>[c], encoded by KLMA_50363.
- H+ [cytoplasm] + glycerol [cytoplasm] → H+ [extracellular] + glycerol [extracellular]. symport: glycerol, H+ [e]<=>[c], encoded by KLMA_10545.
- H+ [extracellular] + glycerol [extracellular] → H+ [cytoplasm] + glycerol [cytoplasm]. symport: glycerol, H+ [e]<=>[c], encoded by KLMA_10545.
- H+ [cytoplasm] + glycerol [cytoplasm] → H+ [extracellular] + glycerol [extracellular]. symport: glycerol, H+ [e]<=>[c], encoded by KLMA_50364.
- H+ [extracellular] + glycerol [extracellular] → H+ [cytoplasm] + glycerol [cytoplasm]. symport: glycerol, H+ [e]<=>[c], encoded by KLMA_50364.
- H+ [cytoplasm] + glycerol [cytoplasm] → H+ [extracellular] + glycerol [extracellular]. symport: glycerol, H+ [e]<=>[c], encoded by KLMA_60507.
- H+ [extracellular] + glycerol [extracellular] → H+ [cytoplasm] + glycerol [cytoplasm]. symport: glycerol, H+ [e]<=>[c], encoded by KLMA_60507.
- H+ [cytoplasm] + glycerol [cytoplasm] → H+ [extracellular] + glycerol [extracellular]. symport: glycerol, H+ [e]<=>[c], encoded by KLMA_30607.
- H+ [extracellular] + glycerol [extracellular] → H+ [cytoplasm] + glycerol [cytoplasm]. symport: glycerol, H+ [e]<=>[c], encoded by KLMA_30607.
- H+ [cytoplasm] + glycerol [cytoplasm] → H+ [extracellular] + glycerol [extracellular]. symport: glycerol, H+ [e]<=>[c], encoded by KLMA_60180.
- H+ [extracellular] + glycerol [extracellular] → H+ [cytoplasm] + glycerol [cytoplasm]. symport: glycerol, H+ [e]<=>[c], encoded by KLMA_60180.
- H+ [cytoplasm] + glycerol [cytoplasm] → H+ [extracellular] + glycerol [extracellular]. symport: glycerol, H+ [e]<=>[c], encoded by KLMA_70145.
- H+ [extracellular] + glycerol [extracellular] → H+ [cytoplasm] + glycerol [cytoplasm]. symport: glycerol, H+ [e]<=>[c], encoded by KLMA_70145.
- H+ [cytoplasm] + glycerol [cytoplasm] → H+ [extracellular] + glycerol [extracellular]. symport: glycerol, H+ [e]<=>[c], encoded by KLMA_80101.
- H+ [extracellular] + glycerol [extracellular] → H+ [cytoplasm] + glycerol [cytoplasm]. symport: glycerol, H+ [e]<=>[c], encoded by KLMA_80101.
- H+ [cytoplasm] + glycerol [cytoplasm] → H+ [extracellular] + glycerol [extracellular]. symport: glycerol, H+ [e]<=>[c], encoded by KLMA_10546.
- H+ [extracellular] + glycerol [extracellular] → H+ [cytoplasm] + glycerol [cytoplasm]. symport: glycerol, H+ [e]<=>[c], encoded by KLMA_10546.
- H+ [cytoplasm] + glycerol [cytoplasm] → H+ [extracellular] + glycerol [extracellular]. symport: glycerol, H+ [e]<=>[c], encoded by KLMA_10547.
- H+ [extracellular] + glycerol [extracellular] → H+ [cytoplasm] + glycerol [cytoplasm]. symport: glycerol, H+ [e]<=>[c], encoded by KLMA_10547.
- H+ [cytoplasm] + glycerol [cytoplasm] → H+ [extracellular] + glycerol [extracellular]. symport: glycerol, H+ [e]<=>[c], encoded by KLMA_50032.
- H+ [extracellular] + glycerol [extracellular] → H+ [cytoplasm] + glycerol [cytoplasm]. symport: glycerol, H+ [e]<=>[c], encoded by KLMA_50032.
- H+ [cytoplasm] + glycerol [cytoplasm] → H+ [extracellular] + glycerol [extracellular]. symport: glycerol, H+ [e]<=>[c], encoded by KLMA_80389.
- H+ [extracellular] + glycerol [extracellular] → H+ [cytoplasm] + glycerol [cytoplasm]. symport: glycerol, H+ [e]<=>[c], encoded by KLMA_80389.
- H+ [cytoplasm] + glycerol [cytoplasm] → H+ [extracellular] + glycerol [extracellular]. symport: glycerol, H+ [e]<=>[c], encoded by KLMA_70003.
- H+ [extracellular] + glycerol [extracellular] → H+ [cytoplasm] + glycerol [cytoplasm]. symport: glycerol, H+ [e]<=>[c], encoded by KLMA_70003.
- H+ [cytoplasm] + glycerol [cytoplasm] → H+ [extracellular] + glycerol [extracellular]. symport: glycerol, H+ [e]<=>[c], encoded by KLMA_80273.
- H+ [extracellular] + glycerol [extracellular] → H+ [cytoplasm] + glycerol [cytoplasm]. symport: glycerol, H+ [e]<=>[c], encoded by KLMA_80273.
- H+ [cytoplasm] + glycerol [cytoplasm] → H+ [extracellular] + glycerol [extracellular]. symport: glycerol, H+ [e]<=>[c], encoded by KLMA_50360.
- H+ [extracellular] + glycerol [extracellular] → H+ [cytoplasm] + glycerol [cytoplasm]. symport: glycerol, H+ [e]<=>[c], encoded by KLMA_50360.
- H+ [cytoplasm] + glycerol [cytoplasm] → H+ [extracellular] + glycerol [extracellular]. symport: glycerol, H+ [e]<=>[c], encoded by KLMA_50361.
- H+ [extracellular] + glycerol [extracellular] → H+ [cytoplasm] + glycerol [cytoplasm]. symport: glycerol, H+ [e]<=>[c], encoded by KLMA_50361.
- glycerol [cytoplasm] → glycerol [extracellular]. diffusion: glycerol [e]<=>[c], encoded by KLMA_80411.
- glycerol [extracellular] → glycerol [cytoplasm]. diffusion: glycerol [e]<=>[c], encoded by KLMA_80411.
- H+ [extracellular] + iron [extracellular] → H+ [cytoplasm] + iron [cytoplasm]. symport: H+, iron [e]=>[c], encoded by KLMA_40419.
- H+ [extracellular] + iron [cytoplasm] → H+ [cytoplasm] + iron [extracellular]. antiport: H+ vs iron [c]<=>[e], encoded by KLMA_60531.
- H+ [extracellular] + iron [extracellular] → H+ [cytoplasm] + iron [cytoplasm]. symport: H+, iron [e]=>[c], encoded by KLMA_30583.
- H+ [extracellular] + iron [cytoplasm] → H+ [cytoplasm] + iron [extracellular]. antiport: H+ vs iron [c]<=>[e], encoded by KLMA_80106.
- H+ [extracellular] + iron [extracellular] → H+ [cytoplasm] + iron [cytoplasm]. symport: H+, iron [e]=>[c], encoded by KLMA_20690.
- H+ [extracellular] + iron [cytoplasm] → H+ [cytoplasm] + iron [extracellular]. antiport: H+ vs iron [c]<=>[e], encoded by KLMA_60041.